One subsystem of 40091.23 (emmamglass/PATHGENN), a genome-scale metabolic model of Helcococcus kunzii: 69 reactions and 76 genes.
The model file names no subsystems; reactions are grouped by the subsystem or pathway that their identifiers have in BiGG, VMH, KEGG or MetaCyc, so a group may be only a fragment of its pathway.
Identifiers like ctet:BN906_00922 are KEGG genes, often of other species, which seem to stand in for this genome's matching genes.

1. 3.6.4.9-RXN, EC 3.6.1.15, 3.6.1.3, 3.6.1.5
   H2O + ATP => ADP + Phosphate + H+  (cytosol)
   Genes: ctet:BN906_00922 or cbv:U729_1694 or nue:C5F50_04100 or apr:Apre_0987 or mur:EQY75_08340 or bfx:BC359_08535 or cfm:BJL90_02685 or aaxa:NCTC10138_00241 or saf:SULAZ_1426 or cad:Curi_c01370

2. Urate,Nadh:Oxygen Oxidoreductase (5-Hydroxyisourate Forming), EC 1.14.13.113
   NADH + O2 + Urate + H+ => NAD + 5-Hydroxyisourate + H2O  (cytosol)
   Genes: kgy:EHF36_08190

3. 2'-Deoxyguanosine 5'-diphosphate:oxidized-thioredoxin, EC 1.17.4.1
   GDP + trdrd <=> dGDP + H2O + trdox  (cytosol)
   Genes: sfc:Spiaf_0746 or sfc:Spiaf_0747

4. Dgmp Phosphotransferase, EC 2.7.4.12, 2.7.4.8
   ATP + H+ + dGMP <=> ADP + dGDP  (cytosol)
   Genes: pmic:NW74_06125

5. dATP:pyruvate O2-phosphotransferase, EC 2.7.1.40
   Phosphoenolpyruvate + H+ + dGDP <=> Pyruvate + dGTP  (cytosol)
   Genes: shv:AAT16_11035 or cazo:G3A45_05955

6. GTP:pyruvate 2-O-phosphotransferase, EC 2.7.1.40
   GDP + Phosphoenolpyruvate + H+ <=> Pyruvate + GTP  (cytosol)
   Genes: shv:AAT16_11035 or cazo:G3A45_05955

7. dATP:pyruvate 2-O-phosphotransferase, EC 2.7.1.40
   Phosphoenolpyruvate + H+ + dADP <=> dATP + Pyruvate  (cytosol)
   Genes: shv:AAT16_11035 or cazo:G3A45_05955

8. 2'-Deoxyadenosine 5'-Triphosphate:Oxydized-Thioredoxin 2'-Oxidoreductase, EC 1.17.4.2
   ATP + trdrd <=> H2O + dATP + trdox  (cytosol)
   Genes: cst:CLOST_2257

9. 2'-Deoxyadenosine 5'-diphosphate:oxidized-thioredoxin, EC 1.17.4.1
   ADP + trdrd <=> dADP + H2O + trdox  (cytosol)
   Genes: sfc:Spiaf_0746 or sfc:Spiaf_0747

10. Atp:Damp Phosphotransferase, EC 2.7.4.11, 2.7.4.3
   ATP + H+ + dAMP <=> ADP + dADP  (cytosol)
   Genes: pmic:NW74_03005

11. 2'-Deoxyguanosine 5'-Triphosphate:Oxydized-Thioredoxin 2'-Oxidoreductase, EC 1.17.4.2
   GTP + trdrd <=> H2O + dGTP + trdox  (cytosol)
   Genes: cst:CLOST_2257

12. 2'-Deoxyguanosine 5'-triphosphate diphosphohydrolase, EC 3.6.1.-, 3.6.1.19
   dGTP + H2O => PPi + 2 H+ + dGMP  (cytosol)
   Genes: pbq:C3V37_07720 or ntr:B0W44_04475

13. 2'-Deoxyguanosine 5'-monophosphate phosphohydrolase, EC 3.1.3.5
   dGMP + H2O => Deoxyguanosine + Phosphate  (cytosol)
   Genes: bana:BARAN1_0251 or bsaf:BSL056_04610 or carg:RSJ17_15705 or bthv:CQJ30_17140

14. 2',3'-Cyclic GMP 3'-nucleotidohydrolase, EC 3.1.4.16
   2',3'-Cyclic GMP + H2O <=> Gp + H+  (cytosol)
   Genes: phar:NCTC13077_01511 or bthv:CQJ30_17140 or cpf:CPF_2418

15. 3'-nucleotidase (GMP), EC 3.1.3.6
   H2O + Gp => Guanosine + Phosphate  (cytosol)
   Genes: phar:NCTC13077_01511 or bthv:CQJ30_17140 or cpf:CPF_2418

16. 5'-AMP nucleotidase, EC 3.1.3.5
   H2O + GMP <=> Phosphate + Guanosine  (cytosol)
   Genes: bana:BARAN1_0251 or bsaf:BSL056_04610 or carg:RSJ17_15705 or bthv:CQJ30_17140

17. 2',3'-Cyclic AMP 3'-nucleotidohydrolase, EC 3.1.4.16
   2',3'-Cyclic AMP + H2O <=> 3'-AMP + H+  (cytosol)
   Genes: phar:NCTC13077_01511 or bthv:CQJ30_17140 or cpf:CPF_2418

18. 3'-Adenosine monophosphate phosphohydrolase, EC 3.1.3.6
   H2O + 3'-AMP => Adenosine + Phosphate  (cytosol)
   Genes: phar:NCTC13077_01511 or bthv:CQJ30_17140 or cpf:CPF_2418

19. Purine Nucleoside Phosphorylase, EC 2.4.2.1
   Phosphate + Adenosine <=> Adenine + Ribose 1-phosphate  (cytosol)
   Genes: rto:RTO_23420 or erl:AOC36_04590

20. ADENPRIBOSYLTRAN-RXN, EC 2.4.2.7, 2.4.2.8
   Adenine + PRPP => PPi + AMP + H+  (cytosol)
   Genes: syf:Synpcc7942_2454 or aoe:Clos_2015 or mol:YLM1_1512 or apr:Apre_1004 or ttm:Tthe_0360

21. Deoxyadenosine:orthophosphate ribosyltransferase, EC 2.4.2.1
   Adenine + deoxyribose-1-phosphate => Phosphate + Deoxyadenosine  (cytosol)
   Genes: rto:RTO_23420 or erl:AOC36_04590

22. ATP:deoxyadenosine 5'-phosphotransferase, EC 2.7.1.76
   ATP + Deoxyadenosine <=> ADP + H+ + dAMP  (cytosol)
   Genes: ldl:LBU_1779

23. 2'-Deoxyadenosine 5'-monophosphate phosphohydrolase, EC 3.1.3.5
   dAMP + H2O => Deoxyadenosine + Phosphate  (cytosol)
   Genes: bana:BARAN1_0251 or bsaf:BSL056_04610 or carg:RSJ17_15705 or bthv:CQJ30_17140

24. Inosine:Phosphate Alpha-D-Ribosyltransferase, EC 2.4.2.1, 2.4.2.15
   HYXN + Ribose 1-phosphate => Phosphate + Inosine  (cytosol)
   Genes: rto:RTO_23420 or erl:AOC36_04590

25. 5'-AMP nucleotidase, EC 3.1.3.5, 3.1.3.99
   H2O + IMP <=> Inosine + Phosphate  (cytosol)
   Genes: bana:BARAN1_0251 or bsaf:BSL056_04610 or carg:RSJ17_15705 or bthv:CQJ30_17140

26. Xanthosine:Orthophosphate Ribosyltransferase, EC 2.4.2.-, 2.4.2.1
   XAN + Ribose 1-phosphate => Phosphate + Xanthosine  (cytosol)
   Genes: rto:RTO_23420 or erl:AOC36_04590

27. Purine Nucleoside Phosphorylase, EC 2.4.2.1, 2.4.2.15
   Guanine + Ribose 1-phosphate => Phosphate + Guanosine  (cytosol)
   Genes: rto:RTO_23420 or erl:AOC36_04590

28. Gtp Diphosphokinase, EC 2.7.6.5
   ATP + GTP <=> Guanosine 5'-triphosphate,3'-diphosphate + AMP + 2 H+  (cytosol)
   Genes: spoa:EQM13_07380

29. Guanosine-5'-Triphosphate,3'-Diphosphate Pyrophosphatase, EC 3.6.1.11, 3.6.1.40
   H2O + Guanosine 5'-triphosphate,3'-diphosphate => Phosphate + H+ + Guanosine 3',5'-bis(diphosphate)  (cytosol)
   Genes: tid:Thein_0147 or sub:SUB0263 or als:DJ013_04885

30. Guanosine-3',5'-bis(diphosphate) 3'-pyrophosphohydrolase, EC 3.1.7.2
   Guanosine 3',5'-bis(diphosphate) + H2O => PPi + GDP  (cytosol)
   Genes: spoa:EQM13_07380

31. Diphosphate 5-Phospho-Alpha-D-Ribosyltransferase, EC 2.4.2.22, 2.4.2.7, 2.4.2.8
   PRPP + Guanine => GMP + PPi + H+  (cytosol)
   Genes: syf:Synpcc7942_2454 or aoe:Clos_2015 or mol:YLM1_1512 or apr:Apre_1004 or ttm:Tthe_0360

32. Guanylate Kinase, EC 2.7.4.8
   ATP + H+ + GMP <=> ADP + GDP  (cytosol)
   Genes: pmic:NW74_06125

33. 1-(5'-Phosphoribosyl)-5-Amino-4-Imidazolecarboxamide:Pyrophosphate Phosphoribosyltransferase, EC 2.4.2.7
   5-Amino-4-imidazolecarboxyamide + PRPP => AICAR + PPi + H+  (cytosol)
   Genes: syf:Synpcc7942_2454 or mol:YLM1_1512 or apr:Apre_1004

34. 10-Formyltetrahydrofolate:5'-phosphoribosyl-5-amino-4-, EC 2.1.2.3
   10-Formyltetrahydrofolate + AICAR <=> Tetrahydrofolate + FAICAR  (cytosol)
   Genes: gsa:FOC50_00070

35. Phosphoribosylglycinamide Formyltransferase, EC 2.1.2.2
   10-Formyltetrahydrofolate + GAR <=> H+ + Tetrahydrofolate + N-Formyl-GAR  (cytosol)
   Genes: gsa:FOC50_00075

36. Phosphoribosylformylglycinamidine Synthase, EC 6.3.5.3
   H2O + ATP + L-Glutamine + N-Formyl-GAR => ADP + Phosphate + L-Glutamate + H+ + 5'-Phosphoribosylformylglycinamidine  (cytosol)
   Genes: gsa:FOC50_00095

37. Phosphoribosylformylglycinamidine Cyclo-Ligase, EC 6.3.3.1
   5'-Phosphoribosylformylglycinamidine + ATP <=> AIR + ADP + Phosphate + H+  (cytosol)
   Genes: bpro:PMF13cell1_05378 or clt:CM240_2724 or erm:EYR00_11420 or ruk:A4V00_16220 or gha:NCTC10459_00798

38. 5-Amino-1-(5-Phospho-D-Ribosyl)Imidazole:Carbon-Dioxide Ligase (Adp-Forming), EC 6.3.4.18
   ATP + H2CO3 + AIR => 5-phosphoribosyl-5-carboxyaminoimidazole + ADP + Phosphate + 2 H+  (cytosol)
   Genes: gmo:NCTC11323_00808

39. 1-(5-Phospho-D-ribosyl)-5-amino-4-imidazolecarboxylate carboxy-lyase, EC 4.1.1.21
   5'-Phosphoribosyl-4-carboxy-5-aminoimidazole + H+ <=> CO2 + AIR  (cytosol)

40. IMP 1,2-hydrolase (decyclizing), EC 2.1.2.3, 3.5.4.10
   FAICAR => IMP + H2O  (cytosol)
   Genes: gsa:FOC50_00070

41. IMP dehydrogenase, EC 1.1.1.205
   H2O + NAD + IMP <=> NADH + H+ + XMP  (cytosol)
   Genes: mla:Mlab_1382 or add:HUW48_04300 or halp:DOS48_04445 or pxv:FXF36_05875 or bcel:BcellWH2_01895 or blq:L21SP5_02853

42. Xanthosine 5'-Phosphate Phosphohydrolase, EC 3.1.3.5
   H2O + XMP => Xanthosine + Phosphate  (cytosol)
   Genes: bana:BARAN1_0251 or bsaf:BSL056_04610 or carg:RSJ17_15705 or bthv:CQJ30_17140

43. Gmp Synthetase, EC 6.3.4.1, 6.3.5.2
   ATP + NH3 + XMP => PPi + AMP + 3 H+ + GMP  (cytosol)
   Genes: cct:CC1_31900

44. GMP synthase, EC 6.3.5.2
   H2O + ATP + L-Glutamine + XMP => PPi + AMP + L-Glutamate + 3 H+ + GMP  (cytosol)
   Genes: cct:CC1_31900

45. 1-(5'-Phosphoribosyl)-5-amino-4-(N-succinocarboxamide)-imidazole, EC 4.3.2.2
   SAICAR <=> Fumarate + AICAR  (cytosol)

46. Hypoxanthine Phosphoribosyltransferase, EC 2.4.2.8
   HYXN + PRPP => PPi + H+ + IMP  (cytosol)
   Genes: aoe:Clos_2015 or ttm:Tthe_0360

47. Xmp:Pyrophosphate Phosphoribosyltransferase, EC 2.4.2.22, 2.4.2.8
   XAN + PRPP => XMP + PPi + H+  (cytosol)
   Genes: aoe:Clos_2015 or ttm:Tthe_0360

48. Sulfate Adenylyltransferase, EC 2.7.7.4
   APS + PPi => ATP + Sulfate  (cytosol)
   Genes: cfus:CYFUS_006199 or alus:STSP2_00020 or ahu:A6A40_03165 or dvn:HQ394_03370 or cac:CA_C0110 or pace:A6070_06090

49. Adenylylsulfate Kinase, EC 2.7.1.25
   ATP + APS <=> 3-phosphoadenylylsulfate + ADP + H+  (cytosol)
   Genes: cfus:CYFUS_006199 or alus:STSP2_00020 or ahu:A6A40_03165 or dvn:HQ394_03370 or pace:A6070_06090

50. 5'-Nucleotidase, EC 3.1.3.5
   H2O + AMP => Phosphate + Adenosine  (cytosol)
   Genes: bana:BARAN1_0251 or bsaf:BSL056_04610 or carg:RSJ17_15705 or bthv:CQJ30_17140

51. APS:ATP adenylyltransferase, EC 2.7.7.53
   ATP + APS => Sulfate + H+ + AppppA  (cytosol)
   Genes: ocn:CUC15_19120

52. P1,P4-Bis(5'-Adenosyl)-Tetraphosphate Adenylohydrolase, EC 3.6.1.17, 3.6.1.61
   H2O + AppppA <=> ATP + AMP + H+  (cytosol)
   Genes: tco:Theco_2395

53. Bis(5'-Nucleosyl)-Tetraphosphatase (Symmetrical), EC 3.6.1.41
   H2O + AppppA <=> 2 ADP  (cytosol)
   Genes: esu:EUS_18920

54. ADP:ATP adenylyltransferase, EC 2.7.7.53
   ATP + ADP => Phosphate + H+ + AppppA  (cytosol)
   Genes: ocn:CUC15_19120

55. 5-carboxyamino-1-(5-phospho-D-ribosyl)imidazole carboxymutase, EC 5.4.99.18
   5'-Phosphoribosyl-4-carboxy-5-aminoimidazole => H+ + 5-phosphoribosyl-5-carboxyaminoimidazole  (cytosol)
   Genes: gsa:FOC50_00105

56. Adenylokinase, EC 2.7.4.3
   ATP + AMP + H+ <=> 2 ADP  (cytosol)
   Genes: pmic:NW74_03005

57. Glutamine Ribosylpyrophosphate 5-Phosphate Amidotransferase, EC 2.4.2.14
   H2O + L-Glutamine + PRPP => 5-Phosphoribosylamine + PPi + L-Glutamate + H+  (cytosol)
   Genes: adc:FOC79_00835

58. Phosphoribosylglycinamide Synthetase, EC 6.3.4.13
   ATP + Glycine + 5-Phosphoribosylamine => ADP + Phosphate + H+ + GAR  (cytosol)
   Genes: gsa:FOC50_00065

59. 2'-Deoxyinosine-5'-triphosphate pyrophosphohydrolase, EC 3.6.1.-, 3.6.1.19
   dITP + H2O => dIMP + PPi + 2 H+  (cytosol)
   Genes: pbq:C3V37_07720 or ntr:B0W44_04475

60. XTP pyrophosphohydrolase, EC 3.6.1.-, 3.6.1.19, 3.6.1.66
   XTP + H2O => PPi + 2 H+ + XMP  (cytosol)
   Genes: pbq:C3V37_07720 or ntr:B0W44_04475

61. GTP diphosphohydrolase (diphosphate-forming), EC 3.6.1.19, 3.6.1.8
   H2O + GTP => PPi + 2 H+ + GMP  (cytosol)
   Genes: pbq:C3V37_07720 or ntr:B0W44_04475

62. Inosine 5'-triphosphate pyrophosphohydrolase, EC 3.6.1.-, 3.6.1.19, 3.6.1.8
   H2O + ITP => PPi + 2 H+ + IMP  (cytosol)
   Genes: pbq:C3V37_07720 or ntr:B0W44_04475

63. Deoxyguanosine:orthophosphate ribosyltransferase, EC 2.4.2.1, 2.4.2.4
   Guanine + deoxyribose-1-phosphate => Phosphate + Deoxyguanosine  (cytosol)
   Genes: rto:RTO_23420 or erl:AOC36_04590

64. Deoxyinosine:orthophosphate ribosyltransferase, EC 2.4.2.1, 2.4.2.4
   HYXN + deoxyribose-1-phosphate => Deoxyinosine + Phosphate  (cytosol)
   Genes: rto:RTO_23420 or erl:AOC36_04590

65. Adenylate Cyclase, Nucleus, EC 4.6.1.1
   ATP => PPi + H+ + cAMP  (cytosol)
   Genes: rhl:LPU83_pLPU83d0820 or dsf:UWK_00157 or aba:Acid345_2395 or rdi:CMV14_08850 or cag:Cagg_1908 or len:LEP3755_10520 or lfs:HFV01_24045

66. Adenosine 3',5'-Phosphate 5'-Nucleotidohydrolase, Nucleus, EC 3.1.4.17, 3.1.4.53
   cAMP + H2O => AMP + H+  (cytosol)
   Genes: ccoh:SAMEA4530647_0482

67. Guanylate Cyclase, Nucleus, EC 4.6.1.1, 4.6.1.2
   GTP => cGMP + PPi + H+  (cytosol)
   Genes: rhl:LPU83_pLPU83d0820 or dsf:UWK_00157 or aba:Acid345_2395 or rdi:CMV14_08850 or cag:Cagg_1908 or len:LEP3755_10520 or lfs:HFV01_24045

68. Phosphoribosylaminoimidazole-Succinocarboxamide Synthetase, EC 6.3.2.6
   ATP + L-Aspartate + 5'-Phosphoribosyl-4-carboxy-5-aminoimidazole => SAICAR + ADP + Phosphate + 2 H+  (cytosol)
   Genes: piv:NCTC13079_01356

69. Adp-Ribose Pyrophosphatase, EC 3.6.1.-, 3.6.1.13, 3.6.1.21
   ADPribose + H2O => AMP + 2 H+ + ribose-5-phosphate  (cytosol)
   Genes: apr:Apre_1026

Subsystem: Purine metabolism